One subsystem of blankName (saracardoso/Metabolic_Models), a genome-scale metabolic model of Homo sapiens: 21 reactions and 29 genes.

1. MAR04130, EC 2.7.1.6
   ATP + galactose => ADP + alpha-D-galactose-1-phosphate + H+  (cytosol)
   Genes: GALK1 or GALK2

2. MAR04131, EC 2.7.7.12
   glucose-1-phosphate + UDP-galactose <=> alpha-D-galactose-1-phosphate + UDP-glucose  (cytosol)
   Genes: GALT

3. MAR08767, EC 2.7.7.12
   alpha-D-galactose-1-phosphate + H+ + UTP => PPi + UDP-galactose  (cytosol)
   Genes: GALT

4. MAR04128, EC 5.1.3.2
   UDP-galactose <=> UDP-glucose  (cytosol)
   Genes: GALE
   Evidence: PMID 191453, 845161

5. MAR04132, EC 2.7.7.12
   galactose-1-phosphate + UDP-glucose => glucose-1-phosphate + UDP-galactose  (cytosol)
   Genes: GALT
   Evidence: PMID 10993714

6. MAR03944, EC 2.7.7.9
   glucose-1-phosphate + H+ + UTP => PPi + UDP-glucose  (cytosol)
   Genes: UGP2
   Evidence: PMID 223665, 4433565, 4436332, 6318818, 6320876, 8612650

7. MAR04303, EC 3.2.1.10, 3.2.1.20, 3.2.1.48
   H2O + sucrose => fructose + glucose  (extracellular)
   Genes: SI or GAA or GANC or MGAM
   Evidence: PMID 12055199

8. MAR04832, EC 3.2.1.23
   3-keto-beta-D-galactose + glucose => 3-ketolactose + H2O  (extracellular)
   Genes: LCT and GLB1L and GLB1 and TMPPE
   Evidence: PMID 3109378 Closed in the default model.

9. MAR04831, EC 1.1.99.13
   lactose + NAD+ <=> 3-ketolactose + H+ + NADH  (extracellular)

10. MAR04414, EC 2.7.1.6
   ATP + galactose => ADP + galactose-1-phosphate + H+  (cytosol)
   Genes: GALK1 or GALK2 or FAM227B
   Evidence: PMID 8908517

11. MAR04415, EC 3.2.1.23, 3.2.1.108
   H2O + lactose => galactose + glucose  (extracellular)
   Genes: LCT and GLB1L and GLB1 and TMPPE
   Evidence: PMID 6786877 Closed in the default model.

12. MAR04416, EC 3.2.1.22, 3.2.1.23
   galactosylglycerol + H2O => galactose + glycerol  (extracellular)
   Genes: GLA or GLB1 or RPL36A
   Evidence: PMID 3569296

13. MAR07674, EC 2.4.1.22
   glucose + UDP-galactose => H+ + lactose + UDP  (Golgi apparatus)
   Genes: B4GALT1 or B4GALT2 or LALBA Closed in the default model.

14. MAR08761, EC 2.7.1.3
   ATP + D-tagatose => ADP + D-tagatose-6-phosphate + H+  (cytosol)
   Genes: KHK Closed in the default model.

15. MAR04775, EC 2.7.1.11
   D-tagatose-6-phosphate + ITP => H+ + IDP + tagatose-1,6-bisphosphate  (cytosol)
   Genes: PFKP or PFKL or PFKM
   Evidence: PMID 131802, 1810251 Closed in the default model.

16. MAR04774, EC 2.7.1.11
   CDP + H+ + tagatose-1,6-bisphosphate => CTP + D-tagatose-6-phosphate  (cytosol)
   Genes: PFKP or PFKL or PFKM
   Evidence: PMID 131802, 1810251, 193556, 2987258, 6091737 Closed in the default model.

17. MAR08762, EC 4.1.2.13
   D-tagatose-6-phosphate => DHAP + glyceraldehyde  (cytosol)
   Genes: ALDOC or ALDOB or ALDOA or LOC112694756 Closed in the default model.

18. MAR08764, EC 3.2.1.108
   H2O + lactose => galactose + glucose  (lysosome)
   Genes: LCT Closed in the default model.

19. MAR08766, EC 1.1.1.21
   galactose + H+ + NADPH <=> galactitol + NADP+  (cytosol)
   Genes: AKR1B1 or AKR1B10

20. Ketohexokinase (D-Tagatose), EC 2.7.1.3
   ATP + D-tagatose => ADP + H+ + D-Tagatose 1-Phosphate  (cytosol)
   Genes: KHK
   Evidence: PMID 2996495, 6284103, 6298387 Closed in the default model.

21. D-Tagatose 1-Phosphate D-Glyceraldehyde-3-Phosphate-Lyase, EC 4.1.2.13
   D-Tagatose 1-Phosphate => DHAP + glyceraldehyde  (cytosol)
   Genes: ALDOB
   Evidence: PMID 2996495, 6284103, 6298387 Closed in the default model.

Genes: UGP2, GALE, GALK1, GALK2, GALT, SI, GAA, GANC, MGAM, FAM227B, LCT, GLB1L, GLB1, TMPPE, GLA, RPL36A, PFKP, PFKL, PFKM, B4GALT1, B4GALT2, LALBA, KHK, ALDOC, ALDOB, ALDOA, LOC112694756, AKR1B1, AKR1B10

Subsystem: Galactose metabolism